Pathway: Sulfur relay system - Sinorhizobium sp. RAC02
KEGG pathway six04122
Organism: Sinorhizobium sp. RAC02 (Prokaryotes > Bacteria > Alphaproteobacteria > Sinorhizobium)
Genes are placed on KEGG's reference pathway by orthology. The organism may not use every step.
Class: Genetic Information Processing > Folding, sorting and degradation

[Interactions and regulation (reference wiring, genes placed by orthology)]
BSY16_1331 [iscS] activates BSY16_951 [TST].
BSY16_1331 [iscS] activates BSY16_3525 [tusA].
moaD activates BSY16_1674 [MOCS2B].

[Genes]
BSY16_1331: aminotransferase class-V family protein [K04487; EC 2.8.1.7]
BSY16_951: rhodanese-like domain protein [K01011; EC 2.8.1.1, 2.8.1.2]
BSY16_3525: sulfurtransferase TusA family protein [K04085; EC 2.8.1.-]
trmU (BSY16_3973): tRNA (5-methylaminomethyl-2-thiouridylate)-methyltransferase [K00566; EC 2.8.1.13]
BSY16_1674: moaE family protein [K03635; EC 2.8.1.12]
moaA (BSY16_862): molybdenum cofactor biosynthesis protein A [K03639; EC 4.1.99.22]
moaD (BSY16_1673): molybdopterin converting factor, subunit 1 [K03636]
moaC (BSY16_1118): molybdenum cofactor biosynthesis protein C [K03637; EC 4.6.1.17]
moaB (BSY16_2151): molybdenum cofactor biosynthesis protein B [K03638; EC 2.7.7.75]
thiS (BSY16_3687): thiamine biosynthesis protein ThiS [K03154]
